IAI1 (AuReMe/MeneVal): adeninyl adenosylcobamide biosynthesis from adenosylcobinamide-GDP
Organism: an organism or community that the file does not name
3 reactions and 5 genes.

1. nicotinate-nucleotide dimethylbenzimidazole-P phophoribosyl transferase (RXN-19295)
   β-nicotinate D-ribonucleotide + adenine → nicotinate + adenine ribotide phosphate + H+  (cytosol)
   Genes: (ECIAI1_2072) or (ECIAI1_1158) or (ECIAI1_1157)

2. cobalamin 5'-phosphate synthase (RXN-19308)
   adenosylcobinamide-GDP + adenine ribotide phosphate → Coα-[α-(adenin-9-yl)]-Coβ-adenosylcobamide 5'-phosphate + GMP + H+  (cytosol)
   Genes: ECIAI1_2073

3. RXN-19310
   Coα-[α-(adenin-9-yl)]-Coβ-adenosylcobamide 5'-phosphate + H2O → Coα-[α-(adenin-7-yl)]-Coβ-adenosylcobamide + phosphate  (cytosol)
   Genes: ECIAI1_0622